AGORA2 Salmonella enterica subsp houtenae serovar 16 z4 z32 str RKS3027: Transport, periplasmatic (part 2 of 2)
Organism: Salmonella enterica subsp houtenae serovar 16 z4 z32 str RKS3027
402 reactions.

- Glycerol [extracellular space] ⇌ Glycerol [periplasm]. Glycerol diffusion extracellular to periplasm, no gene assigned.
- Glycerol [cytosol] ⇌ Glycerol [periplasm]. Glycerol Transport via Channel, periplasmatic, no gene assigned.
- Glycyl-L-glutamine [extracellular space] ⇌ Glycyl-L-glutamine [periplasm]. Glycyl-L-glutamine diffusion extracellular to periplasm, no gene assigned.
- ATP [cytosol] + Glycyl-L-glutamine [periplasm] + H2O [cytosol] → ADP [cytosol] + Glycyl-L-glutamine [cytosol] + H+ [cytosol] + phosphate [cytosol]. Glycyl-L-glutamine transport via ABC system, periplasmatic, no gene assigned.
- Glycyl-L-glutamate [extracellular space] ⇌ Glycyl-L-glutamate [periplasm]. Glycyl-L-glutamate diffusion extracellular to periplasm, no gene assigned.
- ATP [cytosol] + Glycyl-L-glutamate [periplasm] + H2O [cytosol] → ADP [cytosol] + Glycyl-L-glutamate [cytosol] + H+ [cytosol] + phosphate [cytosol]. Glycyl-L-glutamate transport via ABC system, periplasmatic, no gene assigned.
- Glycylleucine [extracellular space] ⇌ Glycylleucine [periplasm]. Glycylleucine diffusion extracellular to periplasm, no gene assigned.
- Glycylleucine [periplasm] + H+ [periplasm] → Glycylleucine [cytosol] + H+ [cytosol]. Transport of Glycylleucine by the Apical Pept1 Amino Acid Transporters, periplasmatic, no gene assigned.
- Glycyl-L-methionine [extracellular space] ⇌ Glycyl-L-methionine [periplasm]. Glycyl-L-methionine diffusion extracellular to periplasm, no gene assigned.
- ATP [cytosol] + Glycyl-L-methionine [periplasm] + H2O [cytosol] → ADP [cytosol] + Glycyl-L-methionine [cytosol] + H+ [cytosol] + phosphate [cytosol]. Glycyl-L-methionine transport via ABC system, periplasmatic, no gene assigned.
- Glycylphenylalanine [extracellular space] ⇌ Glycylphenylalanine [periplasm]. Glycylphenylalanine diffusion extracellular to periplasm, no gene assigned.
- ATP [cytosol] + Glycylphenylalanine [periplasm] + H2O [cytosol] → ADP [cytosol] + Glycylphenylalanine [cytosol] + H+ [cytosol] + phosphate [cytosol]. Glycyl-L-phenylalanine transport via ABC system, periplasmatic, no gene assigned.
- Glycylproline [extracellular space] ⇌ Glycylproline [periplasm]. Glycylproline diffusion extracellular to periplasm, no gene assigned.
- ATP [cytosol] + Glycylproline [periplasm] + H2O [cytosol] → ADP [cytosol] + Glycylproline [cytosol] + H+ [cytosol] + phosphate [cytosol]. Glycyl-L-proline transport via ABC system, periplasmatic, no gene assigned.
- Glycyl-L-tyrosine [extracellular space] ⇌ Glycyl-L-tyrosine [periplasm]. Glycyl-L-tyrosine diffusion extracellular to periplasm, no gene assigned.
- ATP [cytosol] + Glycyl-L-tyrosine [periplasm] + H2O [cytosol] → ADP [cytosol] + Glycyl-L-tyrosine [cytosol] + H+ [cytosol] + phosphate [cytosol]. Glycyl-L-tyrosine transport via ABC system, periplasmatic, no gene assigned.
- Glycine [extracellular space] ⇌ Glycine [periplasm]. Glycine diffusion extracellular to periplasm, no gene assigned.
- Glycine [periplasm] + H+ [periplasm] ⇌ Glycine [cytosol] + H+ [cytosol]. Glycine Reversible Transport via Proton Symport, periplasmatic, no gene assigned.
- H2O [extracellular space] ⇌ H2O [periplasm]. Water diffusion extracellular to periplasm, no gene assigned.
- H2O [periplasm] ⇌ H2O [cytosol]. H2O Transport via Diffusion, periplasmatic, no gene assigned.
- Hydrogen sulfide [extracellular space] ⇌ Hydrogen sulfide [periplasm]. Hydrogen sulfide diffusion extracellular to periplasm, no gene assigned.
- Hydrogen sulfide [periplasm] ⇌ Hydrogen sulfide [cytosol]. h2s transport (diffusion), periplasmatic, no gene assigned.
- Hexadecanoate (n-C16:0) [extracellular space] ⇌ Hexadecanoate (n-C16:0) [periplasm]. Hexadecanoate (n-C16:0) diffusion extracellular to periplasm, no gene assigned.
- H+ [periplasm] + Hexadecanoate (n-C16:0) [periplasm] → H+ [cytosol] + Hexadecanoate (n-C16:0) [cytosol]. Hexadecanoate transport via proton symport, periplasmatic, no gene assigned.
- ATP [cytosol] + H2O [cytosol] + Hg2+ [cytosol] → ADP [cytosol] + H+ [cytosol] + Hg2+ [periplasm] + phosphate [cytosol]. Mercury (Hg+2) ABC transporter, periplasmatic, no gene assigned.
- Hg2+ [extracellular space] ⇌ Hg2+ [periplasm]. Hg2+ diffusion extracellular to periplasm, no gene assigned.
- L-histidine [extracellular space] ⇌ L-histidine [periplasm]. L-histidine diffusion extracellular to periplasm, no gene assigned.
- ATP [cytosol] + H2O [cytosol] + L-histidine [periplasm] → ADP [cytosol] + H+ [cytosol] + L-histidine [cytosol] + phosphate [cytosol]. L-histidine transport via ABC system, periplasmatic (EC 3.6.3.21), no gene assigned.
- H+ [periplasm] + L-histidine [periplasm] ⇌ H+ [cytosol] + L-histidine [cytosol]. L-histidine reversible transport via proton symport, periplasmatic, no gene assigned.
- Hypoxanthine [extracellular space] ⇌ Hypoxanthine [periplasm]. Hypoxanthine diffusion extracellular to periplasm, no gene assigned.
- Hypoxanthine [periplasm] ⇌ Hypoxanthine [cytosol]. Hypoxanthine Transport, periplasmatic, no gene assigned.
- H+ [extracellular space] ⇌ H+ [periplasm]. proton diffusion extracellular to periplasm, no gene assigned.
- L-isoleucine [extracellular space] ⇌ L-isoleucine [periplasm]. L-isoleucine diffusion extracellular to periplasm, no gene assigned.
- ATP [cytosol] + H2O [cytosol] + L-isoleucine [periplasm] → ADP [cytosol] + H+ [cytosol] + L-isoleucine [cytosol] + phosphate [cytosol]. L-isoleucine transport via ABC system, periplasmatic, no gene assigned.
- H+ [periplasm] + L-isoleucine [periplasm] ⇌ H+ [cytosol] + L-isoleucine [cytosol]. L-isoleucine reversible transport via proton symport, periplasmatic, no gene assigned.
- L-isoleucine [periplasm] + Sodium [periplasm] → L-isoleucine [cytosol] + Sodium [cytosol]. Transport of L-Isoleucine  via Sodium Symport, periplasmatic, no gene assigned.
- Isoniazid [extracellular space] ⇌ Isoniazid [periplasm]. Isoniazid diffusion extracellular to periplasm, no gene assigned.
- Isoniazid [periplasm] ⇌ Isoniazid [cytosol]. Isoniazid permease, periplasmatic, no gene assigned.
- potassium [extracellular space] ⇌ potassium [periplasm]. potassium diffusion extracellular to periplasm, no gene assigned.
- potassium [periplasm] ⇌ potassium [cytosol]. potassium transport via uniport reversible (facilitated diffusion), periplasmatic, no gene assigned.
- H+ [periplasm] + potassium [cytosol] → H+ [cytosol] + potassium [periplasm]. potassium proton antiporter irreversible, periplasmatic, no gene assigned.
- D-lactate [extracellular space] ⇌ D-lactate [periplasm]. D-lactate diffusion extracellular to periplasm, no gene assigned.
- H+ [periplasm] + D-lactate [periplasm] ⇌ H+ [cytosol] + D-lactate [cytosol]. D-Lactate Transport via Proton Symport, periplasmatic, no gene assigned.
- L-lactate [extracellular space] ⇌ L-lactate [periplasm]. L-lactate diffusion extracellular to periplasm, no gene assigned.
- H+ [periplasm] + L-lactate [periplasm] ⇌ H+ [cytosol] + L-lactate [cytosol]. L-Lactate Reversible Transport via Proton Symport, periplasmatic, no gene assigned.
- L-leucine [extracellular space] ⇌ L-leucine [periplasm]. L-leucine diffusion extracellular to periplasm, no gene assigned.
- ATP [cytosol] + H2O [cytosol] + L-leucine [periplasm] → ADP [cytosol] + H+ [cytosol] + L-leucine [cytosol] + phosphate [cytosol]. L-leucine transport via ABC system, periplasmatic, no gene assigned.
- H+ [periplasm] + L-leucine [periplasm] ⇌ H+ [cytosol] + L-leucine [cytosol]. L-leucine reversible transport via proton symport, periplasmatic, no gene assigned.
- L-leucine [periplasm] + Sodium [periplasm] → L-leucine [cytosol] + Sodium [cytosol]. Transport of L-Leucine via Sodium Symport, periplasmatic, no gene assigned.
- L-lysine [extracellular space] ⇌ L-lysine [periplasm]. L-lysine diffusion extracellular to periplasm, no gene assigned.
- Maltohexaose [extracellular space] ⇌ Maltohexaose [periplasm]. Maltohexaose diffusion extracellular to periplasm, no gene assigned.
- ATP [cytosol] + H2O [cytosol] + Maltohexaose [periplasm] → ADP [cytosol] + H+ [cytosol] + Maltohexaose [cytosol] + phosphate [cytosol]. maltohexaose transport via ABC system, periplasmatic, no gene assigned.
- maltotriose [extracellular space] ⇌ maltotriose [periplasm]. maltotriose diffusion extracellular to periplasm, no gene assigned.
- ATP [cytosol] + H2O [cytosol] + maltotriose [periplasm] → ADP [cytosol] + H+ [cytosol] + maltotriose [cytosol] + phosphate [cytosol]. Maltotriose transport via ABC system, periplasmatic (EC 3.6.3), no gene assigned.
- Maltose [extracellular space] ⇌ Maltose [periplasm]. Maltose diffusion extracellular to periplasm, no gene assigned.
- ATP [cytosol] + H2O [cytosol] + Maltose [periplasm] → ADP [cytosol] + H+ [cytosol] + Maltose [cytosol] + phosphate [cytosol]. maltose transport via ABC system, periplasmatic (EC 3.6.3.19), no gene assigned.
- Maltose [periplasm] + Phosphoenolpyruvate [cytosol] → Maltose 6-phosphate [cytosol] + Pyruvate [cytosol]. maltose transport via PEP:Pyr PTS, periplasmatic, no gene assigned.
- L-malate [extracellular space] ⇌ L-malate [periplasm]. (S)-malate(2-) diffusion extracellular to periplasm, no gene assigned.
- L-malate [periplasm] + Sodium [periplasm] ⇌ L-malate [cytosol] + Sodium [cytosol]. na1[c]/malate symporter, periplasmatic, no gene assigned.
- H+ [periplasm] + L-malate [periplasm] ⇌ H+ [cytosol] + L-malate [cytosol]. L-malate reversible transport via proton symport, periplasmatic, no gene assigned.
- 2 H+ [periplasm] + L-malate [periplasm] → 2 H+ [cytosol] + L-malate [cytosol]. Malate transport via proton symport (2 H), periplasmatic, no gene assigned.
- D-Mannose 6-phosphate [extracellular space] ⇌ D-Mannose 6-phosphate [periplasm]. D-Mannose 6-phosphate diffusion extracellular to periplasm, no gene assigned.
- D-Mannose 6-phosphate [periplasm] + 2 phosphate [cytosol] → D-Mannose 6-phosphate [cytosol] + 2 phosphate [periplasm]. Mannose-6-phosphate transport via phosphate antiport, periplasmatic, no gene assigned.
- mannotriose (beta-1,4) [extracellular space] ⇌ mannotriose (beta-1,4) [periplasm]. mannotriose (beta-1,4) diffusion extracellular to periplasm, no gene assigned.
- ATP [cytosol] + H2O [cytosol] + mannotriose (beta-1,4) [periplasm] → ADP [cytosol] + H+ [cytosol] + mannotriose (beta-1,4) [cytosol] + phosphate [cytosol]. mannotriose transport via ABC transporter, periplasmatic, no gene assigned.
- D-Mannose [extracellular space] ⇌ D-Mannose [periplasm]. D-Mannose diffusion extracellular to periplasm, no gene assigned.
- ATP [cytosol] + H2O [cytosol] + D-Mannose [periplasm] → ADP [cytosol] + H+ [cytosol] + D-Mannose [cytosol] + phosphate [cytosol]. mannose transport via ABC transporter, periplasmatic, no gene assigned.
- D-Mannose [periplasm] + Phosphoenolpyruvate [cytosol] → D-Mannose 6-phosphate [cytosol] + Pyruvate [cytosol]. D-mannose transport via PEP:Pyr PTS, periplasmatic, no gene assigned.
- Melibiose [extracellular space] ⇌ Melibiose [periplasm]. Melibiose diffusion extracellular to periplasm, no gene assigned.
- ATP [cytosol] + H2O [cytosol] + Melibiose [periplasm] → ADP [cytosol] + H+ [cytosol] + Melibiose [cytosol] + phosphate [cytosol]. melibiose transport via ABC system (import), periplasmatic, no gene assigned.
- H+ [periplasm] + Melibiose [periplasm] ⇌ H+ [cytosol] + Melibiose [cytosol]. Melibiose transport in via symport, reversible, periplasmatic, no gene assigned.
- methanol [extracellular space] ⇌ methanol [periplasm]. methanol diffusion extracellular to periplasm, no gene assigned.
- methanol [periplasm] ⇌ methanol [cytosol]. Methanol Diffusion, periplasmatic, no gene assigned.
- L-methionyl-L-alanine [extracellular space] ⇌ L-methionyl-L-alanine [periplasm]. L-methionyl-L-alanine diffusion extracellular to periplasm, no gene assigned.
- ATP [cytosol] + H2O [cytosol] + L-methionyl-L-alanine [periplasm] → ADP [cytosol] + H+ [cytosol] + L-methionyl-L-alanine [cytosol] + phosphate [cytosol]. L-methionyl-L-alanine transport via ABC system, periplasmatic, no gene assigned.
- L-methionine-R-sulfoxide [extracellular space] ⇌ L-methionine-R-sulfoxide [periplasm]. L-methionine-R-sulfoxide diffusion extracellular to periplasm, no gene assigned.
- ATP [cytosol] + H2O [cytosol] + L-methionine-R-sulfoxide [periplasm] → ADP [cytosol] + H+ [cytosol] + L-methionine-R-sulfoxide [cytosol] + phosphate [cytosol]. L-methionine R-oxide transport via ABC system, periplasmatic, no gene assigned.
- L-Methionine Sulfoxide [extracellular space] ⇌ L-Methionine Sulfoxide [periplasm]. L-Methionine Sulfoxide diffusion extracellular to periplasm, no gene assigned.
- ATP [cytosol] + H2O [cytosol] + L-Methionine Sulfoxide [periplasm] → ADP [cytosol] + H+ [cytosol] + L-Methionine Sulfoxide [cytosol] + phosphate [cytosol]. L-methionine S-oxide transport via ABC system, periplasmatic, no gene assigned.
- D-Methionine [extracellular space] ⇌ D-Methionine [periplasm]. D-Methionine diffusion extracellular to periplasm, no gene assigned.
- ATP [cytosol] + H2O [cytosol] + D-Methionine [periplasm] → ADP [cytosol] + H+ [cytosol] + D-Methionine [cytosol] + phosphate [cytosol]. D-methionine transport via ABC system, periplasmatic, no gene assigned.
- L-methionine [extracellular space] ⇌ L-methionine [periplasm]. L-methionine diffusion extracellular to periplasm, no gene assigned.
- ATP [cytosol] + H2O [cytosol] + L-methionine [periplasm] → ADP [cytosol] + H+ [cytosol] + L-methionine [cytosol] + phosphate [cytosol]. L-methionine transport via ABC system, periplasmatic, no gene assigned.
- magnesium [extracellular space] ⇌ magnesium [periplasm]. magnesium diffusion extracellular to periplasm, no gene assigned.
- ATP [cytosol] + H2O [cytosol] + magnesium [periplasm] → ADP [cytosol] + H+ [cytosol] + magnesium [cytosol] + phosphate [cytosol]. magnesium transport via ABC system, periplasmatic, no gene assigned.
- magnesium [cytosol] ⇌ magnesium [periplasm]. magnesium transport in/out via permease (no H+), periplasmatic, no gene assigned.
- Menaquinone 8 [cytosol] ⇌ Menaquinone 8 [periplasm]. Menaquinone Secretion/ Uptake (Menaquinone 8), periplasmatic, no gene assigned.
- Menaquinone 8 [extracellular space] ⇌ Menaquinone 8 [periplasm]. Menaquinone 8 diffusion extracellular to periplasm, no gene assigned.
- Mn2+ [extracellular space] ⇌ Mn2+ [periplasm]. Mn2+ diffusion extracellular to periplasm, no gene assigned.
- ATP [cytosol] + H2O [cytosol] + Mn2+ [periplasm] → ADP [cytosol] + H+ [cytosol] + Mn2+ [cytosol] + phosphate [cytosol]. manganese transport via ABC system, periplasmatic, no gene assigned.
- H+ [periplasm] + Mn2+ [periplasm] → H+ [cytosol] + Mn2+ [cytosol]. manganese transport in via proton symport, periplasmatic, no gene assigned.
- D-Mannitol [extracellular space] ⇌ D-Mannitol [periplasm]. D-Mannitol diffusion extracellular to periplasm, no gene assigned.
- D-Mannitol [periplasm] + Phosphoenolpyruvate [cytosol] → D-Mannitol 1-phosphate [cytosol] + Pyruvate [cytosol]. mannitol transport via PEP:Pyr PTS, periplasmatic, no gene assigned.
- Sodium [extracellular space] ⇌ Sodium [periplasm]. Sodium diffusion extracellular to periplasm, no gene assigned.
- H+ [periplasm] + Sodium [cytosol] → H+ [cytosol] + Sodium [periplasm]. sodium transport out via proton antiport, periplasmatic, no gene assigned.
- Nitrosochloramphenicol [extracellular space] ⇌ Nitrosochloramphenicol [periplasm]. Nitrosochloramphenicol diffusion extracellular to periplasm, no gene assigned.
- Ammonium [periplasm] ⇌ Ammonium [cytosol]. Transport of Ammonium ion, periplasmatic, no gene assigned.
- Ammonium [extracellular space] ⇌ Ammonium [periplasm]. Ammonium diffusion extracellular to periplasm, no gene assigned.
- nickel [extracellular space] ⇌ nickel [periplasm]. nickel diffusion extracellular to periplasm, no gene assigned.
- ATP [cytosol] + H2O [cytosol] + nickel [periplasm] → ADP [cytosol] + H+ [cytosol] + nickel [cytosol] + phosphate [cytosol]. nickel transport via ABC system, periplasmatic, no gene assigned.
- NMN [extracellular space] ⇌ NMN [periplasm]. NMN diffusion extracellular to periplasm, no gene assigned.
- NMN [periplasm] → NMN [cytosol]. NMN permease, periplasmatic, no gene assigned.
- Nitrite [extracellular space] ⇌ Nitrite [periplasm]. Nitrite diffusion extracellular to periplasm, no gene assigned.
- H+ [periplasm] + Nitrite [periplasm] → H+ [cytosol] + Nitrite [cytosol]. nitrite transport in via proton symport, irreversible, periplasmatic, no gene assigned.
- Nitrite [cytosol] + Nitrate [periplasm] → Nitrite [periplasm] + Nitrate [cytosol]. nitrate transport in via nitrite antiport, periplasmatic, no gene assigned.
- Nitrate [extracellular space] ⇌ Nitrate [periplasm]. Nitrate diffusion extracellular to periplasm, no gene assigned.
- Nitrazepam, Benzalin, Neozepam [extracellular space] ⇌ Nitrazepam, Benzalin, Neozepam [periplasm]. Nitrazepam, Benzalin, Neozepam diffusion extracellular to periplasm, no gene assigned.
- O2 [periplasm] → O2 [cytosol]. O2 transport in via diffusion, periplasmatic, no gene assigned.
- O2 [extracellular space] ⇌ O2 [periplasm]. O2 diffusion extracellular to periplasm, no gene assigned.
- Oxaloacetate [extracellular space] ⇌ Oxaloacetate [periplasm]. Oxaloacetate diffusion extracellular to periplasm (EC 5.3.2.2), no gene assigned.
- H+ [periplasm] + Oxaloacetate [periplasm] ⇌ H+ [cytosol] + Oxaloacetate [cytosol]. Oxaloacetate transport in via proton symport reversible, periplasmatic, no gene assigned.
- octadecanoate (n-C18:0) [extracellular space] ⇌ octadecanoate (n-C18:0) [periplasm]. octadecanoate (n-C18:0) diffusion extracellular to periplasm, no gene assigned.
- H+ [periplasm] + octadecanoate (n-C18:0) [periplasm] → H+ [cytosol] + octadecanoate (n-C18:0) [cytosol]. Octadecanoate transport via proton symport, periplasmatic, no gene assigned.
- oxalate(2-) [cytosol] → oxalate(2-) [periplasm]. Oxalate secretion by diffusion, periplasmatic, no gene assigned.
- oxalate(2-) [extracellular space] ⇌ oxalate(2-) [periplasm]. oxalate(2-) diffusion extracellular to periplasm, no gene assigned.
- Lead [extracellular space] ⇌ Lead [periplasm]. Lead diffusion extracellular to periplasm, no gene assigned.
- ATP [cytosol] + H2O [cytosol] + Lead [cytosol] → ADP [cytosol] + H+ [cytosol] + Lead [periplasm] + phosphate [cytosol]. Lead (Pb+2) ABC transporter, periplasmatic, no gene assigned.
- p-Cresol [extracellular space] ⇌ p-Cresol [periplasm]. p-Cresol diffusion extracellular to periplasm, no gene assigned.
- H+ [periplasm] + p-Cresol [periplasm] ⇌ H+ [cytosol] + p-Cresol [cytosol]. p-cresol transport via proton symport, periplasmatic, no gene assigned.
- Protoheme [extracellular space] ⇌ Protoheme [periplasm]. Protoheme diffusion extracellular to periplasm, no gene assigned.
- ATP [cytosol] + H2O [cytosol] + Protoheme [periplasm] → ADP [cytosol] + H+ [cytosol] + Protoheme [cytosol] + phosphate [cytosol]. Heme transport via ABC system, periplasmatic, no gene assigned.
- L-phenylalanine [extracellular space] ⇌ L-phenylalanine [periplasm]. L-phenylalanine diffusion extracellular to periplasm, no gene assigned.
- H+ [periplasm] + L-phenylalanine [periplasm] → H+ [cytosol] + L-phenylalanine [cytosol]. L-phenylalanine transport via proton symport, periplasmatic, no gene assigned.
- L-phenylalanine [periplasm] ⇌ L-phenylalanine [cytosol]. Transport of L-Phenylalanine  via Diffusion, periplasmatic, no gene assigned.
- Pimelate [extracellular space] ⇌ Pimelate [periplasm]. Pimelate diffusion extracellular to periplasm, no gene assigned.
- Pimelate [periplasm] ⇌ Pimelate [cytosol]. pimelate transport via diffusion, reversible, periplasmatic, no gene assigned.
- ATP [cytosol] + H2O [cytosol] + phosphate [periplasm] → ADP [cytosol] + H+ [cytosol] + 2 phosphate [cytosol]. phosphate transport via ABC system, periplasmatic, no gene assigned.
- H+ [periplasm] + phosphate [periplasm] → H+ [cytosol] + phosphate [cytosol]. PIt6b irreversible, periplasmatic, no gene assigned.
- 3 Sodium [periplasm] + phosphate [periplasm] → 3 Sodium [cytosol] + phosphate [cytosol]. PIt7ir, periplasmatic, no gene assigned.
- phosphate [extracellular space] ⇌ phosphate [periplasm]. hydrogenphosphate diffusion extracellular to periplasm, no gene assigned.
- (R)-Pantothenate [extracellular space] ⇌ (R)-Pantothenate [periplasm]. (R)-Pantothenate diffusion extracellular to periplasm, no gene assigned.
- Sodium [periplasm] + (R)-Pantothenate [periplasm] → Sodium [cytosol] + (R)-Pantothenate [cytosol]. Pantothenate sodium symporter, periplasmatic, no gene assigned.
- H+ [cytosol] + Propionate [cytosol] ⇌ H+ [periplasm] + Propionate [periplasm]. Propionate transport via proton symport reversible, periplasmatic, no gene assigned.
- Propionate [extracellular space] ⇌ Propionate [periplasm]. propionate diffusion extracellular to periplasm, no gene assigned.
- H+ [cytosol] + Diphosphate [cytosol] → H+ [periplasm] + Diphosphate [periplasm]. Diphosphate export via proton symport, periplasmatic, no gene assigned.
- Diphosphate [extracellular space] ⇌ Diphosphate [periplasm]. Diphosphate diffusion extracellular to periplasm, no gene assigned.
- Phenylpropanoate [extracellular space] ⇌ Phenylpropanoate [periplasm]. Phenylpropanoate diffusion extracellular to periplasm, no gene assigned.
- H+ [periplasm] + Phenylpropanoate [periplasm] ⇌ H+ [cytosol] + Phenylpropanoate [cytosol]. 3-phenylpropionate transport via proton symport, reversible, periplasmatic, no gene assigned.
- L-proline [extracellular space] ⇌ L-proline [periplasm]. L-proline diffusion extracellular to periplasm, no gene assigned.
- L-proline [periplasm] ⇌ L-proline [cytosol]. Transport of Proline via Pat4, periplasmatic, no gene assigned.
- ATP [cytosol] + H2O [cytosol] + L-proline [periplasm] → ADP [cytosol] + H+ [cytosol] + phosphate [cytosol] + L-proline [cytosol]. L-proline transport via ABC system, periplasmatic, no gene assigned.
- H+ [periplasm] + L-proline [periplasm] → H+ [cytosol] + L-proline [cytosol]. L proline transport in via proton symport, periplasmatic, no gene assigned.
- Sodium [periplasm] + L-proline [periplasm] → Sodium [cytosol] + L-proline [cytosol]. Na+/Proline-L Symporter, periplasmatic, no gene assigned.
- Putrescine [extracellular space] ⇌ Putrescine [periplasm]. Putrescine diffusion extracellular to periplasm, no gene assigned.
- ATP [cytosol] + H2O [cytosol] + Putrescine [periplasm] → ADP [cytosol] + H+ [cytosol] + phosphate [cytosol] + Putrescine [cytosol]. Putrescine-ABC transport, periplasmatic (EC 3.6.3.31), no gene assigned.
- H+ [periplasm] + Putrescine [periplasm] → H+ [cytosol] + Putrescine [cytosol]. putrescine transport in via proton symport, periplasmatic, no gene assigned.
- Pyruvate [extracellular space] ⇌ Pyruvate [periplasm]. pyruvate diffusion extracellular to periplasm, no gene assigned.
- Riboflavin [extracellular space] ⇌ Riboflavin [periplasm]. Riboflavin diffusion extracellular to periplasm, no gene assigned.
- H+ [periplasm] + Riboflavin [periplasm] ⇌ H+ [cytosol] + Riboflavin [cytosol]. riboflavin transport in via proton symport reversible, periplasmatic, no gene assigned.
- D-ribose [extracellular space] ⇌ D-ribose [periplasm]. D-ribose diffusion extracellular to periplasm, no gene assigned.
- ATP [cytosol] + H2O [cytosol] + D-ribose [periplasm] → ADP [cytosol] + H+ [cytosol] + phosphate [cytosol] + D-ribose [cytosol]. D-ribose transport via ABC system, periplasmatic (EC 3.6.3.17), no gene assigned.
- ATP [cytosol] + H2O [cytosol] + D-ribose [cytosol] → ADP [cytosol] + H+ [cytosol] + phosphate [cytosol] + D-ribose [periplasm]. D-ribose transport out via ABC system, periplasmatic, no gene assigned.
- L-Rhamnose [extracellular space] ⇌ L-Rhamnose [periplasm]. L-Rhamnose diffusion extracellular to periplasm, no gene assigned.
- H+ [periplasm] + L-Rhamnose [periplasm] ⇌ H+ [cytosol] + L-Rhamnose [cytosol]. L-rhamnose transport via proton symport, periplasmatic, no gene assigned.
- Salicin [extracellular space] ⇌ Salicin [periplasm]. Salicin diffusion extracellular to periplasm, no gene assigned.
- Phosphoenolpyruvate [cytosol] + Salicin [periplasm] → Pyruvate [cytosol] + Salicin 6-phosphate [cytosol]. salicin transport via PEP:Pyr PTS, periplasmatic, no gene assigned.
- D-glucitol [extracellular space] ⇌ D-glucitol [periplasm]. D-glucitol diffusion extracellular to periplasm, no gene assigned.
- Phosphoenolpyruvate [cytosol] + D-glucitol [periplasm] → Pyruvate [cytosol] + D-Sorbitol 6-phosphate [cytosol]. D sorbitol transport via PEPPyr PTS, periplasmatic, no gene assigned.
- H+ [periplasm] + D-glucitol [periplasm] ⇌ H+ [cytosol] + D-glucitol [cytosol]. D sorbitol transport in via proton symport, periplasmatic, no gene assigned.
- selenite [extracellular space] ⇌ selenite [periplasm]. selenite diffusion extracellular to periplasm, no gene assigned.
- selenate [extracellular space] ⇌ selenate [periplasm]. selenate diffusion extracellular to periplasm, no gene assigned.
- D-serine [extracellular space] ⇌ D-serine [periplasm]. D-serine diffusion extracellular to periplasm, no gene assigned.
- H+ [periplasm] + D-serine [periplasm] ⇌ H+ [cytosol] + D-serine [cytosol]. d_Serine transport via proton symport, periplasmatic, no gene assigned.
- L-serine [extracellular space] ⇌ L-serine [periplasm]. L-serine diffusion extracellular to periplasm, no gene assigned.
- H+ [periplasm] + L-serine [periplasm] → H+ [cytosol] + L-serine [cytosol]. Major Facilitator (Mfs) Tcdb:2.A.18.8.1, periplasmatic, no gene assigned.
- L-serine [periplasm] ⇌ L-serine [cytosol]. Major Facilitator (Mfs) Tcdb:2.A.1.44.1, periplasmatic, no gene assigned.
- Siroheme [extracellular space] ⇌ Siroheme [periplasm]. Siroheme diffusion extracellular to periplasm, no gene assigned.
- ATP [cytosol] + H2O [cytosol] + Siroheme [periplasm] → ADP [cytosol] + H+ [cytosol] + phosphate [cytosol] + Siroheme [cytosol]. Siroheme transport via ABC system, periplasmatic, no gene assigned.
- sulfate [extracellular space] ⇌ sulfate [periplasm]. sulfate diffusion extracellular to periplasm, no gene assigned.
- H+ [periplasm] + sulfate [periplasm] ⇌ H+ [cytosol] + sulfate [cytosol]. sulfate transport in via proton symport, periplasmatic, no gene assigned.
- ATP [cytosol] + H2O [cytosol] + sulfate [periplasm] → ADP [cytosol] + H+ [cytosol] + phosphate [cytosol] + sulfate [cytosol]. sulfate transport via ABC system, periplasmatic (EC 3.6.3.25), no gene assigned.
- Spermidine [extracellular space] ⇌ Spermidine [periplasm]. Spermidine diffusion extracellular to periplasm, no gene assigned.
- ATP [cytosol] + H2O [cytosol] + Spermidine [periplasm] → ADP [cytosol] + H+ [cytosol] + phosphate [cytosol] + Spermidine [cytosol]. spermidine transport via ABC system, periplasmatic (EC 3.6.3.31), no gene assigned.
- Sucrose [extracellular space] ⇌ Sucrose [periplasm]. Sucrose diffusion extracellular to periplasm, no gene assigned.
- Phosphoenolpyruvate [cytosol] + Sucrose [periplasm] → Pyruvate [cytosol] + Sucrose 6-phosphate [cytosol]. sucrose transport via PEP:Pyr PTS, periplasmatic, no gene assigned.
- Thiamin [extracellular space] ⇌ Thiamin [periplasm]. Thiamin diffusion extracellular to periplasm, no gene assigned.
- ATP [cytosol] + H2O [cytosol] + Thiamin [periplasm] → ADP [cytosol] + H+ [cytosol] + phosphate [cytosol] + Thiamin [cytosol]. thiamine transport via ABC system, periplasmatic, no gene assigned.
- L-threonine [extracellular space] ⇌ L-threonine [periplasm]. L-threonine diffusion extracellular to periplasm, no gene assigned.
- H+ [periplasm] + L-threonine [periplasm] ⇌ H+ [cytosol] + L-threonine [cytosol]. L-threonine reversible transport via proton symport, periplasmatic, no gene assigned.
- Trimethylamine N-oxide [extracellular space] ⇌ Trimethylamine N-oxide [periplasm]. Trimethylamine N-oxide diffusion extracellular to periplasm, no gene assigned.
- trimethylamine [extracellular space] ⇌ trimethylamine [periplasm]. trimethylamine diffusion extracellular to periplasm, no gene assigned.
- Trehalose [extracellular space] ⇌ Trehalose [periplasm]. Trehalose diffusion extracellular to periplasm, no gene assigned.
- Phosphoenolpyruvate [cytosol] + Trehalose [periplasm] → Pyruvate [cytosol] + alpha,alpha-Trehalose 6-phosphate [cytosol]. trehalose transport via PEP:Pyr PTS, periplasmatic (EC 2.7.1.69), no gene assigned.
- L-tryptophan [extracellular space] ⇌ L-tryptophan [periplasm]. L-tryptophan diffusion extracellular to periplasm, no gene assigned.
- H+ [periplasm] + L-tryptophan [periplasm] ⇌ H+ [cytosol] + L-tryptophan [cytosol]. L-tryptophan reversible transport via proton symport, periplasmatic, no gene assigned.
- thiosulfate(2-) [extracellular space] ⇌ thiosulfate(2-) [periplasm]. thiosulfate(2-) diffusion extracellular to periplasm, no gene assigned.
- ATP [cytosol] + H2O [cytosol] + thiosulfate(2-) [periplasm] → ADP [cytosol] + H+ [cytosol] + phosphate [cytosol] + thiosulfate(2-) [cytosol]. thiosulfate transport via ABC system, periplasmatic (EC 3.6.3.25), no gene assigned.
- tetradecanoate (n-C14:0) [extracellular space] ⇌ tetradecanoate (n-C14:0) [periplasm]. tetradecanoate (n-C14:0) diffusion extracellular to periplasm, no gene assigned.
- H+ [periplasm] + tetradecanoate (n-C14:0) [periplasm] → H+ [cytosol] + tetradecanoate (n-C14:0) [cytosol]. Tetradecanoate transport via proton symport, periplasmatic, no gene assigned.
- L-tyrosine [extracellular space] ⇌ L-tyrosine [periplasm]. L-tyrosine diffusion extracellular to periplasm, no gene assigned.
- H+ [periplasm] + L-tyrosine [periplasm] ⇌ H+ [cytosol] + L-tyrosine [cytosol]. L-tyrosine reversible transport via proton symport, periplasmatic, no gene assigned.
- uracil [extracellular space] ⇌ uracil [periplasm]. uracil diffusion extracellular to periplasm, no gene assigned.
- H+ [periplasm] + uracil [periplasm] → H+ [cytosol] + uracil [cytosol]. uracil transport in via proton symport, periplasmatic, no gene assigned.
- L-valine [extracellular space] ⇌ L-valine [periplasm]. L-valine diffusion extracellular to periplasm, no gene assigned.
- ATP [cytosol] + H2O [cytosol] + L-valine [periplasm] → ADP [cytosol] + H+ [cytosol] + phosphate [cytosol] + L-valine [cytosol]. L-valine transport via ABC system, periplasmatic, no gene assigned.
- H+ [periplasm] + L-valine [periplasm] ⇌ H+ [cytosol] + L-valine [cytosol]. L-valine reversible transport via proton symport, periplasmatic, no gene assigned.
- Sodium [periplasm] + L-valine [periplasm] → Sodium [cytosol] + L-valine [cytosol]. L-Valine Transport in via Sodium Symport, periplasmatic, no gene assigned.
- Xanthine [extracellular space] ⇌ Xanthine [periplasm]. Xanthine diffusion extracellular to periplasm, no gene assigned.
- H+ [periplasm] + Xanthine [periplasm] → H+ [cytosol] + Xanthine [cytosol]. xanthine transport in via proton symport, periplasmatic, no gene assigned.
- aldehydo-D-xylose [extracellular space] ⇌ aldehydo-D-xylose [periplasm]. aldehydo-D-xylose diffusion extracellular to periplasm, no gene assigned.
- ATP [cytosol] + H2O [cytosol] + aldehydo-D-xylose [periplasm] → ADP [cytosol] + H+ [cytosol] + phosphate [cytosol] + aldehydo-D-xylose [cytosol]. D-xylose transport via ABC system, periplasmatic, no gene assigned.
- aldehydo-D-xylose [periplasm] ⇌ aldehydo-D-xylose [cytosol]. D-Xylose Reversible Transport, periplasmatic, no gene assigned.
- Zinc [extracellular space] ⇌ Zinc [periplasm]. Zinc diffusion extracellular to periplasm, no gene assigned.
- ATP [cytosol] + H2O [cytosol] + Zinc [periplasm] → ADP [cytosol] + H+ [cytosol] + phosphate [cytosol] + Zinc [cytosol]. zinc transport via ABC system, periplasmatic (EC 3.6.3.5), no gene assigned.